# Peptidoglycan biosynthesis - Synechococcus sp. RCC307
KEGG pathway syr00550
Organism: Synechococcus sp. RCC307 (Prokaryotes > Bacteria > Cyanobacteriota > Synechococcus)
Genes are placed on KEGG's reference pathway by orthology. The organism may not use every step.
Class: Metabolism > Glycan biosynthesis and metabolism

[Reactions]
* UDP-N-acetyl-alpha-D-glucosamine => UDP-N-acetyl-3-(1-carboxyvinyl)-D-glucosamine. Phosphoenolpyruvate + UDP-N-acetyl-alpha-D-glucosamine <=> UDP-N-acetyl-3-(1-carboxyvinyl)-D-glucosamine + Orthophosphate (R00660, EC 2.5.1.7). Catalysed by UDP-N-acetylglucosamine 1-carboxyvinyltransferase: murA (SynRCC307_0612).
* UDP-N-acetyl-3-(1-carboxyvinyl)-D-glucosamine => UDP-N-acetylmuramate. UDP-N-acetylmuramate + NAD+ <=> UDP-N-acetyl-3-(1-carboxyvinyl)-D-glucosamine + NADH + H+ (R03191, EC 1.3.1.98). Catalysed by UDP-N-acetylmuramate dehydrogenase: murB (SynRCC307_0026).
* UDP-N-acetylmuramate => UDP-N-acetylmuramoyl-L-alanine. ATP + UDP-N-acetylmuramate + L-Alanine <=> ADP + Orthophosphate + UDP-N-acetylmuramoyl-L-alanine (R03193, EC 6.3.2.8). Catalysed by UDP-N-acetylmuramate--alanine ligase: murC (SynRCC307_0027).
* UDP-N-acetylmuramoyl-L-alanine => UDP-N-acetylmuramoyl-L-alanyl-D-glutamate. ATP + UDP-N-acetylmuramoyl-L-alanine + D-Glutamate <=> ADP + Orthophosphate + UDP-N-acetylmuramoyl-L-alanyl-D-glutamate (R02783, EC 6.3.2.9). Catalysed by UDP-N-acetylmuramoylalanine--D-glutamate ligase: murD (SynRCC307_1847).
* UDP-N-acetylmuramoyl-L-alanyl-gamma-D-glutamyl-L-lysine + D-Alanyl-D-alanine => UDPMurNAc(oyl-L-Ala-D-gamma-Glu-L-Lys-D-Ala-D-Ala). ATP + UDP-N-acetylmuramoyl-L-alanyl-gamma-D-glutamyl-L-lysine + D-Alanyl-D-alanine <=> ADP + Orthophosphate + UDPMurNAc(oyl-L-Ala-D-gamma-Glu-L-Lys-D-Ala-D-Ala) (R04573, EC 6.3.2.10). Catalysed by UDP-N-acetylmuramoyl-tripeptide--D-alanyl-D-alanine ligase: murF (SynRCC307_1146).
* UDPMurNAc(oyl-L-Ala-D-gamma-Glu-L-Lys-D-Ala-D-Ala) + di-trans,poly-cis-Undecaprenyl phosphate => MurAc(oyl-L-Ala-D-gamma-Glu-L-Lys-D-Ala-D-Ala)-diphospho-undecaprenol. UDPMurNAc(oyl-L-Ala-D-gamma-Glu-L-Lys-D-Ala-D-Ala) + di-trans,poly-cis-Undecaprenyl phosphate <=> UMP + MurAc(oyl-L-Ala-D-gamma-Glu-L-Lys-D-Ala-D-Ala)-diphospho-undecaprenol (R05629, EC 2.7.8.13). Catalysed by phospho-N-acetylmuramoyl-pentapeptide-transferase: mraY (SynRCC307_2525).
* MurAc(oyl-L-Ala-D-gamma-Glu-L-Lys-D-Ala-D-Ala)-diphospho-undecaprenol => Undecaprenyl-diphospho-N-acetylmuramoyl-(N-acetylglucosamine)-L-alanyl-gamma-D-glutamyl-L-lysyl-D-alanyl-D-alanine. MurAc(oyl-L-Ala-D-gamma-Glu-L-Lys-D-Ala-D-Ala)-diphospho-undecaprenol + UDP-N-acetyl-alpha-D-glucosamine <=> Undecaprenyl-diphospho-N-acetylmuramoyl-(N-acetylglucosamine)-L-alanyl-gamma-D-glutamyl-L-lysyl-D-alanyl-D-alanine + UDP (R05662, EC 2.4.1.227). Catalysed by UDP-N-acetylglucosamine--N-acetylmuramyl-(pentapeptide) pyrophosphoryl-undecaprenol N-acetylglucosamine transferase: SynRCC307_2225.
* UDP-N-acetylmuramoyl-L-alanyl-D-glutamate => UDP-N-acetylmuramoyl-L-alanyl-gamma-D-glutamyl-meso-2,6-diaminopimelate. ATP + UDP-N-acetylmuramoyl-L-alanyl-D-glutamate + meso-2,6-Diaminoheptanedioate <=> ADP + Orthophosphate + UDP-N-acetylmuramoyl-L-alanyl-gamma-D-glutamyl-meso-2,6-diaminopimelate (R02788, EC 6.3.2.13). Catalysed by UDP-N-acetylmuramoyl-L-alanyl-D-glutamate--2,6-diaminopimelate ligase: murE (SynRCC307_0624).
* UDP-N-acetylmuramoyl-L-alanyl-gamma-D-glutamyl-meso-2,6-diaminopimelate + D-Alanyl-D-alanine => UDP-N-acetylmuramoyl-L-alanyl-D-glutamyl-6-carboxy-L-lysyl-D-alanyl-D-alanine. ATP + UDP-N-acetylmuramoyl-L-alanyl-gamma-D-glutamyl-meso-2,6-diaminopimelate + D-Alanyl-D-alanine <=> ADP + Orthophosphate + UDP-N-acetylmuramoyl-L-alanyl-D-glutamyl-6-carboxy-L-lysyl-D-alanyl-D-alanine (R04617, EC 6.3.2.10). Catalysed by UDP-N-acetylmuramoyl-tripeptide--D-alanyl-D-alanine ligase: murF.
* UDP-N-acetylmuramoyl-L-alanyl-D-glutamyl-6-carboxy-L-lysyl-D-alanyl-D-alanine + di-trans,poly-cis-Undecaprenyl phosphate => Undecaprenyl-diphospho-N-acetylmuramoyl-L-alanyl-D-glutamyl-meso-2,6-diaminopimeloyl-D-alanyl-D-alanine. UDP-N-acetylmuramoyl-L-alanyl-D-glutamyl-6-carboxy-L-lysyl-D-alanyl-D-alanine + di-trans,poly-cis-Undecaprenyl phosphate <=> UMP + Undecaprenyl-diphospho-N-acetylmuramoyl-L-alanyl-D-glutamyl-meso-2,6-diaminopimeloyl-D-alanyl-D-alanine (R05630, EC 2.7.8.13). Catalysed by phospho-N-acetylmuramoyl-pentapeptide-transferase: mraY.
* Undecaprenyl-diphospho-N-acetylmuramoyl-L-alanyl-D-glutamyl-meso-2,6-diaminopimeloyl-D-alanyl-D-alanine => Undecaprenyl-diphospho-N-acetylmuramoyl-(N-acetylglucosamine)-L-alanyl-D-glutamyl-meso-2,6-diaminopimeloyl-D-alanyl-D-alanine. Undecaprenyl-diphospho-N-acetylmuramoyl-L-alanyl-D-glutamyl-meso-2,6-diaminopimeloyl-D-alanyl-D-alanine + UDP-N-acetyl-alpha-D-glucosamine <=> Undecaprenyl-diphospho-N-acetylmuramoyl-(N-acetylglucosamine)-L-alanyl-D-glutamyl-meso-2,6-diaminopimeloyl-D-alanyl-D-alanine + UDP (R05032, EC 2.4.1.227). Catalysed by UDP-N-acetylglucosamine--N-acetylmuramyl-(pentapeptide) pyrophosphoryl-undecaprenol N-acetylglucosamine transferase: SynRCC307_2225.
* UDP-N-acetyl-3-(1-carboxyvinyl)-D-glucosamine => UDP-N-acetylmuramate. UDP-N-acetylmuramate + NADP+ <=> UDP-N-acetyl-3-(1-carboxyvinyl)-D-glucosamine + NADPH + H+ (R03192, EC 1.3.1.98). Catalysed by UDP-N-acetylmuramate dehydrogenase: murB.
* D-Alanine <=> D-Alanyl-D-alanine. ATP + 2 D-Alanine <=> ADP + Orthophosphate + D-Alanyl-D-alanine (R01150, EC 6.3.2.4). Catalysed by D-alanine-D-alanine ligase: ddl (SynRCC307_0603).
* trans,trans-Farnesyl diphosphate => di-trans,poly-cis-Undecaprenyl diphosphate. trans,trans-Farnesyl diphosphate + 8 Isopentenyl diphosphate <=> di-trans,poly-cis-Undecaprenyl diphosphate + 8 Diphosphate (R06447, EC 2.5.1.31). Catalysed by undecaprenyl diphosphate synthase: uppS (SynRCC307_0792).
* di-trans,poly-cis-Undecaprenyl diphosphate => di-trans,poly-cis-Undecaprenyl phosphate. di-trans,poly-cis-Undecaprenyl diphosphate + H2O <=> di-trans,poly-cis-Undecaprenyl phosphate + Orthophosphate (R05627, EC 3.6.1.27). Catalysed by undecaprenyl-diphosphatase: uppP (SynRCC307_0306).

[Other genes on the map]
* Glycosyltransferase of family GT51 (SynRCC307_0576): modular; contains a C-terminal transpeptidase domain; probable murein polymerase [K05366; EC 2.4.99.28, 3.4.16.4]
* Glycosyltransferase of family GT51 (SynRCC307_1290): modular; contains a C-terminal transpeptidase domain; probable murein polymerase [K05366; EC 2.4.99.28, 3.4.16.4]
* ftsW (SynRCC307_1890): Bacterial cell division membrane protein [K03588; EC 2.4.99.28]
* rodA (SynRCC307_2085): Rod shape-determining protein [K05837; EC 2.4.99.28]
* SynRCC307_0052: Cell division protein FtsI / penicillin-binding protein 2 [K05515; EC 3.4.16.4]
* ftsI (SynRCC307_0864): Possible peptidoglycan synthetase [K03587; EC 3.4.16.4]
* dacB (SynRCC307_1194): D-alanyl-D-alanine carboxypeptidase [K07259; EC 3.4.16.4, 3.4.21.-]
* SynRCC307_1266: D-alanyl-D-alanine carboxypeptidase [K07260; EC 3.4.17.14]
